R_bromii_L263 (cumbof/muODE): fatty acid biosynthesis initiation I
Organism: an organism or community that the file does not name
13 reactions and 8 genes.

1. Acetyl-CoA carbon-dioxide ligase, EC 2.1.3.15
   Acetyl-CoA + carboxybiotin => Malonyl-CoA + BIOT  (cytosol)
   Genes: NZ_DS480321_1_61

2. Malonyl-CoA:[acyl-carrier-protein] S-malonyltransferase, EC 2.3.1.39
   Malonyl-CoA + ACP => CoA + Malonyl-acyl-carrierprotein-  (cytosol)
   Genes: NZ_DS480320_1_31 or NZ_DS480325_1_174 or NZ_DS480325_1_175

3. Octanoyl-[acyl-carrier protein]:malonyl-[acyl-carrier-protein] C-acyltransferase (decarboxylating), EC 2.3.1.179, 2.3.1.41
   H+ + Octanoyl-ACP + Malonyl-acyl-carrierprotein- => CO2 + 3-oxodecanoyl-acp + ACP  (cytosol)
   Genes: NZ_DS480320_1_31 or NZ_DS480320_1_8 or NZ_DS480321_1_60 or NZ_DS480323_1_7 or NZ_DS480325_1_175

4. acetyl-CoA:[acyl-carrier-protein] S-acetyltransferase, EC 2.3.1.180
   Acetyl-CoA + ACP <=> CoA + Acetyl-ACP  (cytosol)
   Genes: NZ_DS480320_1_31 or NZ_DS480320_1_8 or NZ_DS480325_1_175

5. Acyl-[acyl-carrier-protein]:malonyl-[acyl-carrier-protein] C-acyltransferase (decarboxylating), EC 2.3.1.179, 2.3.1.41
   H+ + Malonyl-acyl-carrierprotein- + Acetyl-ACP => CO2 + Acetoacetyl-ACP + ACP  (cytosol)
   Genes: NZ_DS480320_1_31 or NZ_DS480320_1_8 or NZ_DS480321_1_60 or NZ_DS480323_1_7 or NZ_DS480325_1_175

6. Tetradecanoyl-[acyl-carrier protein]:malonyl-[acyl-carrier-protein] C-acyltransferase (decarboxylating), EC 2.3.1.179, 2.3.1.41
   H+ + Myristoyl-ACP + Malonyl-acyl-carrierprotein- => CO2 + 3-oxohexadecanoyl-acp + ACP  (cytosol)
   Genes: NZ_DS480320_1_31 or NZ_DS480320_1_8 or NZ_DS480321_1_60 or NZ_DS480323_1_7 or NZ_DS480325_1_175

7. dodecanoyl-[acyl-carrier-protein]:malonyl-[acyl-carrier-protein] C-acyltransferase (decarboxylating), EC 2.3.1.179, 2.3.1.41
   H+ + Dodecanoyl-ACP + Malonyl-acyl-carrierprotein- => CO2 + 3-oxotetradecanoyl-acp + ACP  (cytosol)
   Genes: NZ_DS480320_1_31 or NZ_DS480320_1_8 or NZ_DS480321_1_60 or NZ_DS480323_1_7 or NZ_DS480325_1_175

8. butyryl-[acyl-carrier protein]:malonyl-[acyl-carrier-protein] C-acyltransferase (decarboxylating), EC 2.3.1.179, 2.3.1.41
   H+ + Butyryl-ACP + Malonyl-acyl-carrierprotein- => CO2 + 3-Oxohexanoyl-[acp] + ACP  (cytosol)
   Genes: NZ_DS480320_1_31 or NZ_DS480320_1_8 or NZ_DS480321_1_60 or NZ_DS480323_1_7 or NZ_DS480325_1_175

9. Decanoyl-[acyl-carrier protein]:malonyl-[acyl-carrier-protein] C-acyltransferase (decarboxylating), EC 2.3.1.179, 2.3.1.41
   H+ + Decanoyl-ACP + Malonyl-acyl-carrierprotein- => CO2 + 3-oxododecanoyl-acp + ACP  (cytosol)
   Genes: NZ_DS480320_1_31 or NZ_DS480320_1_8 or NZ_DS480321_1_60 or NZ_DS480323_1_7 or NZ_DS480325_1_175

10. hexanoyl-[acyl-carrier protein]:malonyl-[acyl-carrier-protein] C-acyltransferase (decarboxylating), EC 2.3.1.179, 2.3.1.41
   H+ + Hexanoyl-ACP + Malonyl-acyl-carrierprotein- => CO2 + 3-oxooctanoyl-acp + ACP  (cytosol)
   Genes: NZ_DS480320_1_31 or NZ_DS480320_1_8 or NZ_DS480321_1_60 or NZ_DS480323_1_7 or NZ_DS480325_1_175

11. beta-ketoacyl-ACP synthase (2), EC 2.3.1.180
   H+ + Acetyl-CoA + Malonyl-acyl-carrierprotein- => CO2 + CoA + Acetoacetyl-ACP  (cytosol)
   Genes: NZ_DS480320_1_8

12. Acetyl-CoA:carbon-dioxide ligase (ADP-forming), EC 2.1.3.15
   Acetyl-CoA + Carboxybiotin-carboxyl-carrier protein => Malonyl-CoA + Holo-[carboxylase]  (cytosol)
   Genes: NZ_DS480321_1_61

13. dTDP-4-amino-4,6-dideoxy-D-glucose acetyltransferase, EC 2.3.1.39
   Acetyl-CoA + dTDP-4-amino-4,6-dideoxy-D-galactose => H+ + CoA + dTDP-4-acetamido-4,6-dideoxy-D-galactose  (cytosol)
   Genes: NZ_DS480316_1_16 or NZ_DS480325_1_174